Pathway: Biosynthesis of cofactors - Pseudomonas alkylphenolica (part 2 of 2)
KEGG pathway palk01240
Organism: Pseudomonas alkylphenolica (Prokaryotes > Bacteria > other Gammaproteobacteria > Pseudomonas)
Derived from the reference map by orthology, which does not show that the pathway is active here.

Cobalamin biosynthesis, anaerobic, uroporphyrinogen III => sirohydrochlorin => cobyrinate a,c-diamide (module M00924, partly present):
(3) Sirohydrochlorin => Cobalt-sirohydrochlorin. Reaction R05807. No gene is listed for this step.
(4) Cobalt-sirohydrochlorin => Cobalt-factor III. Cobalt-sirohydrochlorin + S-Adenosyl-L-methionine <=> Cobalt-factor III + S-Adenosyl-L-homocysteine (R05808, EC 2.1.1.151). Catalysed by precorrin-2/cobalt-factor-2 C20-methyltransferase: PSAKL28_47300.
(5) Cobalt-factor III => Cobalt-precorrin 4. S-Adenosyl-L-methionine + Cobalt-factor III + Reduced acceptor <=> S-Adenosyl-L-homocysteine + Cobalt-precorrin 4 + Acceptor (R11580, EC 2.1.1.272). Catalysed by cobalt-precorrin 5A hydrolase / cobalt-factor III methyltransferase / precorrin-3B C17-methyltransferase: PSAKL28_47290.
(6) Cobalt-precorrin 4 => Cobalt-precorrin 5A. Cobalt-precorrin 4 + S-Adenosyl-L-methionine <=> Cobalt-precorrin 5A + S-Adenosyl-L-homocysteine (R05810, EC 2.1.1.271). Catalysed by precorrin-4/cobalt-precorrin-4 C11-methyltransferase: PSAKL28_27340.
(7) Cobalt-precorrin 5A => Cobalt-precorrin 5B. Cobalt-precorrin 5A + H2O <=> Cobalt-precorrin 5B + Acetaldehyde (R07772, EC 3.7.1.12). Catalysed by cobalt-precorrin 5A hydrolase: PSAKL28_27330; cobalt-precorrin 5A hydrolase / cobalt-factor III methyltransferase / precorrin-3B C17-methyltransferase: PSAKL28_47290.
(8) Cobalt-precorrin 5B => Cobalt-precorrin 6. Cobalt-precorrin 5B + S-Adenosyl-L-methionine <=> Cobalt-precorrin 6 + S-Adenosyl-L-homocysteine (R07773, EC 2.1.1.195). Catalysed by cobalt-precorrin-5B (C1)-methyltransferase: PSAKL28_47340.
(9) Cobalt-precorrin 6 => Cobalt-dihydro-precorrin 6. Cobalt-precorrin 6 + NADH + H+ <=> Cobalt-dihydro-precorrin 6 + NAD+ (R05812, EC 1.3.1.106). Catalysed by precorrin-6A/cobalt-precorrin-6A reductase: PSAKL28_47350.
(10) Cobalt-dihydro-precorrin 6 => Cobalt-precorrin 7. Cobalt-dihydro-precorrin 6 + S-Adenosyl-L-methionine <=> Cobalt-precorrin 7 + S-Adenosyl-L-homocysteine + CO2 (R07774, EC 2.1.1.196). Catalysed by precorrin-6B C5,15-methyltransferase / cobalt-precorrin-6B C5,C15-methyltransferase: PSAKL28_47330.
(11) Cobalt-precorrin 7 => Cobalt-precorrin 8. Cobalt-precorrin 7 + S-Adenosyl-L-methionine <=> Cobalt-precorrin 8 + S-Adenosyl-L-homocysteine (R07775, EC 2.1.1.289). Catalysed by precorrin-6B C5,15-methyltransferase / cobalt-precorrin-6B C5,C15-methyltransferase: PSAKL28_47330.
(12) Cobalt-precorrin 8 <=> Cobyrinate (R05814, EC 5.4.99.60). Catalysed by precorrin-8X/cobalt-precorrin-8 methylmutase: PSAKL28_47310.
(13) Cobyrinate => Cob(II)yrinate a,c diamide. Cobyrinate + 2 L-Glutamine + 2 ATP + 2 H2O <=> Cob(II)yrinate a,c diamide + 2 L-Glutamate + 2 ADP + 2 Orthophosphate (R05815, EC 6.3.5.11). Catalysed by cobyrinic acid a,c-diamide synthase: PSAKL28_12890.

Cobalamin biosynthesis, aerobic, uroporphyrinogen III => precorrin 2 => cobyrinate a,c-diamide (module M00925, partly present):
(1) Uroporphyrinogen III => Precorrin 2. Reaction R03194 (PSAKL28_34220, PSAKL28_15830, PSAKL28_50870), as in step 6 of module M00846.
(2) Precorrin 2 => Precorrin 3A. S-Adenosyl-L-methionine + Precorrin 2 <=> S-Adenosyl-L-homocysteine + Precorrin 3A + H+ (R03948, EC 2.1.1.130). Catalysed by precorrin-2/cobalt-factor-2 C20-methyltransferase: PSAKL28_47300.
(3) Precorrin 3A => Precorrin 3B. Precorrin 3A + Oxygen + NADH + H+ <=> Precorrin 3B + NAD+ + H2O (R05217, EC 1.14.13.83). Catalysed by precorrin-3B synthase: PSAKL28_47320.
(4) Precorrin 3B => Precorrin 4. S-Adenosyl-L-methionine + Precorrin 3B <=> S-Adenosyl-L-homocysteine + Precorrin 4 (R05180, EC 2.1.1.131). Catalysed by cobalt-precorrin 5A hydrolase / cobalt-factor III methyltransferase / precorrin-3B C17-methyltransferase: PSAKL28_47290.
(5) Precorrin 4 => Precorrin 5. S-Adenosyl-L-methionine + Precorrin 4 <=> S-Adenosyl-L-homocysteine + Precorrin 5 (R05181, EC 2.1.1.133). Catalysed by precorrin-4/cobalt-precorrin-4 C11-methyltransferase: PSAKL28_27340.
(6) Precorrin 5 => Precorrin 6X. Precorrin 6X + Acetate + S-Adenosyl-L-homocysteine <=> Precorrin 5 + S-Adenosyl-L-methionine + H2O (R05219, EC 2.1.1.152). Catalysed by precorrin-6A synthase: PSAKL28_21660.
(7) Precorrin 6X => Precorrin 6Y. Precorrin 6Y + NADP+ <=> Precorrin 6X + NADPH + H+ (R05150, EC 1.3.1.54). Catalysed by precorrin-6A/cobalt-precorrin-6A reductase: PSAKL28_47350.
(8) Precorrin 6Y => Precorrin 8X. 2 S-Adenosyl-L-methionine + Precorrin 6Y <=> 2 S-Adenosyl-L-homocysteine + Precorrin 8X + CO2 (R05149, EC 2.1.1.132). Catalysed by precorrin-6B C5,15-methyltransferase / cobalt-precorrin-6B C5,C15-methyltransferase: PSAKL28_47330.
(9) Precorrin 8X <=> Hydrogenobyrinate (R05177, EC 5.4.99.61). Catalysed by precorrin-8X/cobalt-precorrin-8 methylmutase: PSAKL28_47310.
(10) Hydrogenobyrinate => Hydrogenobyrinate a,c diamide. Hydrogenobyrinate + 2 L-Glutamine + 2 ATP + 2 H2O <=> Hydrogenobyrinate a,c diamide + 2 Orthophosphate + 2 L-Glutamate + 2 ADP (R05224, EC 6.3.5.9). Catalysed by cobyrinic acid a,c-diamide synthase: PSAKL28_12890.
(11) Hydrogenobyrinate a,c diamide => Cob(II)yrinate a,c diamide. Hydrogenobyrinate a,c diamide + Cobalt ion + ATP + H2O <=> Cob(II)yrinate a,c diamide + Orthophosphate + ADP + H+ (R05227, EC 6.6.1.2). Catalysed by cobaltochelatase CobN: PSAKL28_27220.

Pimeloyl-ACP biosynthesis, BioC-BioH pathway, malonyl-ACP => pimeloyl-ACP (module M00572, partly present):
(1) Malonyl-[acyl-carrier protein] => Malonyl-[acp] methyl ester. S-Adenosyl-L-methionine + Malonyl-[acyl-carrier protein] <=> S-Adenosyl-L-homocysteine + Malonyl-[acp] methyl ester (R09543, EC 2.1.1.197). Catalysed by malonyl-CoA O-methyltransferase: PSAKL28_04000.
(2) Malonyl-[acp] methyl ester => 3-Ketoglutaryl-[acp] methyl ester. Malonyl-[acp] methyl ester + Malonyl-[acyl-carrier protein] <=> 3-Ketoglutaryl-[acp] methyl ester + CO2 + Acyl-carrier protein (R10115, EC 2.3.1.179, 2.3.1.41). Catalysed by 3-oxoacyl-[acyl-carrier-protein] synthase I: PSAKL28_35940; 3-oxoacyl-[acyl-carrier-protein] synthase II: PSAKL28_14940.
(3) 3-Ketoglutaryl-[acp] methyl ester => 3-Hydroxyglutaryl-[acp] methyl ester. 3-Ketoglutaryl-[acp] methyl ester + NADPH + H+ <=> 3-Hydroxyglutaryl-[acp] methyl ester + NADP+ (R10116, EC 1.1.1.100). Catalysed by 3-oxoacyl-[acyl-carrier protein] reductase: PSAKL28_14410, PSAKL28_14920, PSAKL28_22840, PSAKL28_46930.
(4) 3-Hydroxyglutaryl-[acp] methyl ester => Enoylglutaryl-[acp] methyl ester. 3-Hydroxyglutaryl-[acp] methyl ester <=> Enoylglutaryl-[acp] methyl ester + H2O (R10117, EC 4.2.1.59). Catalysed by 3-hydroxyacyl-[acyl-carrier-protein] dehydratase: PSAKL28_40990.
(5) Enoylglutaryl-[acp] methyl ester => Glutaryl-[acp] methyl ester. Reaction R10118. No gene is listed for this step.
(6) Glutaryl-[acp] methyl ester => 3-Ketopimeloyl-[acp] methyl ester. Glutaryl-[acp] methyl ester + Malonyl-[acyl-carrier protein] <=> 3-Ketopimeloyl-[acp] methyl ester + CO2 + Acyl-carrier protein (R10119, EC 2.3.1.179, 2.3.1.41). Catalysed by 3-oxoacyl-[acyl-carrier-protein] synthase I: PSAKL28_35940; 3-oxoacyl-[acyl-carrier-protein] synthase II: PSAKL28_14940.
(7) 3-Ketopimeloyl-[acp] methyl ester => 3-Hydroxypimeloyl-[acp] methyl ester. 3-Ketopimeloyl-[acp] methyl ester + NADPH + H+ <=> 3-Hydroxypimeloyl-[acp] methyl ester + NADP+ (R10120, EC 1.1.1.100). Catalysed by 3-oxoacyl-[acyl-carrier protein] reductase: PSAKL28_14410, PSAKL28_14920, PSAKL28_22840, PSAKL28_46930.
(8) 3-Hydroxypimeloyl-[acp] methyl ester => Enoylpimeloyl-[acp] methyl ester. 3-Hydroxypimeloyl-[acp] methyl ester <=> Enoylpimeloyl-[acp] methyl ester + H2O (R10121, EC 4.2.1.59). Catalysed by 3-hydroxyacyl-[acyl-carrier-protein] dehydratase: PSAKL28_40990.
(9) Enoylpimeloyl-[acp] methyl ester => Pimeloyl-[acyl-carrier protein] methyl ester. Reaction R10122. No gene is listed for this step.
(10) Pimeloyl-[acyl-carrier protein] methyl ester => Pimeloyl-[acyl-carrier protein]. Pimeloyl-[acyl-carrier protein] methyl ester + H2O <=> Pimeloyl-[acyl-carrier protein] + Methanol (R09725, EC 3.1.1.85). Catalysed by pimeloyl-[acyl-carrier protein] methyl ester esterase: PSAKL28_03990.

Tetrahydrofolate biosynthesis, mediated by ribA and trpF, GTP => THF (module M00840, partly present):
(1) GTP => 2,5-Diamino-6-(5-phospho-D-ribosylamino)pyrimidin-4(3H)-one. Reaction R00425 (PSAKL28_05560, PSAKL28_05500), as in step 1 of module M00125.
(2) 2,5-Diamino-6-(5-phospho-D-ribosylamino)pyrimidin-4(3H)-one => Dihydroneopterin phosphate. Reaction R11072. No gene is listed for this step.
(3) Dihydroneopterin phosphate => 7,8-Dihydroneopterin. Reaction R04621. No gene is listed for this step.
(4) 7,8-Dihydroneopterin => 6-(Hydroxymethyl)-7,8-dihydropterin. 7,8-Dihydroneopterin <=> Glycolaldehyde + 6-(Hydroxymethyl)-7,8-dihydropterin (R03504, EC 4.1.2.25). Catalysed by 7,8-dihydroneopterin aldolase/epimerase/oxygenase: PSAKL28_04290.
(5) 6-(Hydroxymethyl)-7,8-dihydropterin => 6-Hydroxymethyl-7,8-dihydropterin diphosphate. ATP + 6-(Hydroxymethyl)-7,8-dihydropterin <=> AMP + 6-Hydroxymethyl-7,8-dihydropterin diphosphate (R03503, EC 2.7.6.3). Catalysed by 2-amino-4-hydroxy-6-hydroxymethyldihydropteridine diphosphokinase: PSAKL28_04300, PSAKL28_07470.
(6) From the product of step 4: 6-(Hydroxymethyl)-7,8-dihydropterin => Dihydropteroate. 6-(Hydroxymethyl)-7,8-dihydropterin + 4-Aminobenzoate <=> Dihydropteroate + H2O (R03066, EC 2.5.1.15). Catalysed by dihydropteroate synthase: PSAKL28_07270.
(7) From the product of step 5: 6-Hydroxymethyl-7,8-dihydropterin diphosphate => Dihydropteroate. 6-Hydroxymethyl-7,8-dihydropterin diphosphate + 4-Aminobenzoate <=> Diphosphate + Dihydropteroate (R03067, EC 2.5.1.15). Catalysed by dihydropteroate synthase: PSAKL28_07270.
(8) Dihydropteroate => Dihydrofolate. ATP + Dihydropteroate + L-Glutamate <=> ADP + Orthophosphate + Dihydrofolate (R02237, EC 6.3.2.12, 6.3.2.17). Catalysed by dihydrofolate synthase / folylpolyglutamate synthase: PSAKL28_15280.
(9) Dihydrofolate <=> Tetrahydrofolate. Tetrahydrofolate + NAD+ <=> Dihydrofolate + NADH + H+ (R00936, EC 1.5.1.3). Catalysed by dihydrofolate reductase: PSAKL28_02330. Alternatively: Tetrahydrofolate + NADP+ <=> Dihydrofolate + NADPH + H+ (R00939, EC 1.5.1.3). Catalysed by dihydrofolate reductase: PSAKL28_02330.

Thiamine biosynthesis, prokaryotes, AIR (+ DXP/glycine) => TMP/TPP (module M00895, partly present):
(1) Sulfur-carrier protein => Adenylyl-[sulfur-carrier protein]. Reaction R07459. No gene is listed for this step.
(2) Adenylyl-[sulfur-carrier protein] => Thiocarboxy-[sulfur-carrier protein]. [Enzyme]-S-sulfanylcysteine + Adenylyl-[sulfur-carrier protein] + Reduced acceptor <=> AMP + Thiocarboxy-[sulfur-carrier protein] + [Enzyme]-cysteine + Acceptor (R07461, EC 2.8.1.4). Catalysed by tRNA uracil 4-sulfurtransferase: PSAKL28_49370.
(3) New starting compound: Glycine => Iminoglycine. Glycine + Oxygen <=> Iminoglycine + Hydrogen peroxide (R07463, EC 1.4.3.19). Catalysed by glycine oxidase: PSAKL28_07840, PSAKL28_37690.
(4) 1-Deoxy-D-xylulose 5-phosphate + Iminoglycine + Thiocarboxy-[sulfur-carrier protein] => 2-[(2R,5Z)-2-Carboxy-4-methylthiazol-5(2H)-ylidene]ethyl phosphate. 1-Deoxy-D-xylulose 5-phosphate + Iminoglycine + Thiocarboxy-[sulfur-carrier protein] <=> 2-[(2R,5Z)-2-Carboxy-4-methylthiazol-5(2H)-ylidene]ethyl phosphate + Sulfur-carrier protein + 2 H2O (R10247, EC 2.8.1.10). Catalysed by thiazole synthase: PSAKL28_49960.
(5) 2-[(2R,5Z)-2-Carboxy-4-methylthiazol-5(2H)-ylidene]ethyl phosphate => 2-(2-Carboxy-4-methylthiazol-5-yl)ethyl phosphate. Reaction R09977. No gene is listed for this step.
(6) New starting compound: Aminoimidazole ribotide => 4-Amino-2-methyl-5-(phosphooxymethyl)pyrimidine. Aminoimidazole ribotide + S-Adenosyl-L-methionine <=> 4-Amino-2-methyl-5-(phosphooxymethyl)pyrimidine + 5'-Deoxyadenosine + L-Methionine + Formate + CO (R03472, EC 4.1.99.17). Catalysed by phosphomethylpyrimidine synthase: PSAKL28_48210.
(7) 4-Amino-2-methyl-5-(phosphooxymethyl)pyrimidine => 4-Amino-5-hydroxymethyl-2-methylpyrimidine diphosphate. ATP + 4-Amino-2-methyl-5-(phosphooxymethyl)pyrimidine <=> ADP + 4-Amino-5-hydroxymethyl-2-methylpyrimidine diphosphate (R04509, EC 2.7.4.7). Catalysed by hydroxymethylpyrimidine/phosphomethylpyrimidine kinase: PSAKL28_06680.
(8) 4-Amino-5-hydroxymethyl-2-methylpyrimidine diphosphate + 2-(2-Carboxy-4-methylthiazol-5-yl)ethyl phosphate => Thiamin monophosphate. 4-Amino-5-hydroxymethyl-2-methylpyrimidine diphosphate + 2-(2-Carboxy-4-methylthiazol-5-yl)ethyl phosphate <=> Thiamin monophosphate + Diphosphate + CO2 (R10712, EC 2.5.1.3). Catalysed by thiamine-phosphate pyrophosphorylase: PSAKL28_06670.
(9) Thiamin monophosphate => Thiamin diphosphate. ATP + Thiamin monophosphate <=> ADP + Thiamin diphosphate (R00617, EC 2.7.4.16). Catalysed by thiamine-monophosphate kinase: PSAKL28_05530.

De novo pyrimidine biosynthesis, glutamine (+ PRPP) => UMP (module M00051, partly present):
(1) L-Glutamine => Carbamoyl phosphate. 2 ATP + L-Glutamine + HCO3- + H2O <=> 2 ADP + Orthophosphate + L-Glutamate + Carbamoyl phosphate (R00575, EC 6.3.5.5). Catalysed by carbamoyl-phosphate synthase large subunit: PSAKL28_07210; carbamoyl-phosphate synthase small subunit: PSAKL28_07200.
(2) Carbamoyl phosphate => N-Carbamoyl-L-aspartate. Carbamoyl phosphate + L-Aspartate <=> Orthophosphate + N-Carbamoyl-L-aspartate (R01397, EC 2.1.3.2). Catalysed by aspartate carbamoyltransferase catalytic subunit: PSAKL28_48910.
(3) N-Carbamoyl-L-aspartate => (S)-Dihydroorotate. (S)-Dihydroorotate + H2O <=> N-Carbamoyl-L-aspartate (R01993, EC 3.5.2.3). Catalysed by dihydroorotase: PSAKL28_11460, PSAKL28_48920.
(4) (S)-Dihydroorotate => Orotate. (S)-Dihydroorotate + Quinone <=> Orotate + Hydroquinone (R01868, EC 1.3.5.2). Catalysed by dihydroorotate dehydrogenase: PSAKL28_15880.
(5) Orotate + 5-Phospho-alpha-D-ribose 1-diphosphate => Orotidine 5'-phosphate. Orotidine 5'-phosphate + Diphosphate <=> Orotate + 5-Phospho-alpha-D-ribose 1-diphosphate (R01870, EC 2.4.2.10). Catalysed by orotate phosphoribosyltransferase: PSAKL28_51530.
(6) Orotidine 5'-phosphate => UMP. Orotidine 5'-phosphate <=> UMP + CO2 (R00965, EC 4.1.1.23). Catalysed by orotidine-5'-phosphate decarboxylase: PSAKL28_14040.

Pantothenate biosynthesis, valine/L-aspartate => pantothenate (module M00119, partly present):
(1) L-Valine <=> 3-Methyl-2-oxobutanoic acid. L-Valine + 2-Oxoglutarate <=> 3-Methyl-2-oxobutanoic acid + L-Glutamate (R01214, EC 2.6.1.42). Catalysed by branched-chain amino acid aminotransferase: PSAKL28_18060.
(2) 3-Methyl-2-oxobutanoic acid => 2-Dehydropantoate. 5,10-Methylenetetrahydrofolate + 3-Methyl-2-oxobutanoic acid + H2O <=> Tetrahydrofolate + 2-Dehydropantoate (R01226, EC 2.1.2.11). Catalysed by 3-methyl-2-oxobutanoate hydroxymethyltransferase: PSAKL28_07460.
(3) 2-Dehydropantoate => (R)-Pantoate. (R)-Pantoate + NADP+ <=> 2-Dehydropantoate + NADPH + H+ (R02472, EC 1.1.1.169). Catalysed by 2-dehydropantoate 2-reductase: PSAKL28_09400, PSAKL28_17700.
(4) New starting compound: L-Aspartate => beta-Alanine. Reaction R00489. No gene is listed for this step.
(5) (R)-Pantoate + beta-Alanine => Pantothenate. ATP + (R)-Pantoate + beta-Alanine <=> AMP + Diphosphate + Pantothenate (R02473, EC 6.3.2.1). Catalysed by pantoate--beta-alanine ligase: PSAKL28_07450.

C1-unit interconversion, prokaryotes (module M00140, partly present):
(1) Tetrahydrofolate => 5,10-Methylenetetrahydrofolate. 5,10-Methylenetetrahydrofolate + Glycine + H2O <=> Tetrahydrofolate + L-Serine (R00945, EC 2.1.2.1). Catalysed by glycine hydroxymethyltransferase: PSAKL28_03520, PSAKL28_27260, PSAKL28_29000, PSAKL28_46210.
(2) 5,10-Methylenetetrahydrofolate <=> 5,10-Methenyltetrahydrofolate. 5,10-Methylenetetrahydrofolate + NADP+ <=> 5,10-Methenyltetrahydrofolate + NADPH (R01220, EC 1.5.1.5). Catalysed by methylenetetrahydrofolate dehydrogenase (NADP+) / methenyltetrahydrofolate cyclohydrolase: PSAKL28_35710.
(3) 5,10-Methenyltetrahydrofolate <=> 10-Formyltetrahydrofolate. 5,10-Methenyltetrahydrofolate + H2O <=> 10-Formyltetrahydrofolate + H+ (R01655, EC 3.5.4.9). Catalysed by methylenetetrahydrofolate dehydrogenase (NADP+) / methenyltetrahydrofolate cyclohydrolase: PSAKL28_35710.
(4) 10-Formyltetrahydrofolate => Tetrahydrofolate. Reaction R00943. No gene is listed for this step.

Further reactions:
Demethylmenaquinol => Menaquinol. Demethylmenaquinol + S-Adenosyl-L-methionine <=> Menaquinol + S-Adenosyl-L-homocysteine (R09736, EC 2.1.1.163). Catalysed by demethylmenaquinone methyltransferase / 2-methoxy-6-polyprenyl-1,4-benzoquinol methylase: PSAKL28_49030.
Coproporphyrin III => Fe-coproporphyrin III. Fe-coproporphyrin III + 2 H+ <=> Coproporphyrin III + Fe2+ (R11329, EC 4.99.1.9). Catalysed by protoporphyrin/coproporphyrin ferrochelatase: PSAKL28_45680.
D-Glucose 1-phosphate => UDP-glucose. UTP + D-Glucose 1-phosphate <=> Diphosphate + UDP-glucose (R00289, EC 2.7.7.9). Catalysed by UTP--glucose-1-phosphate uridylyltransferase: PSAKL28_32240.
3-Aminopropanal => beta-Alanine. 3-Aminopropanal + NAD+ + H2O <=> beta-Alanine + NADH + H+ (R00904, EC 1.2.1.3). Catalysed by aldehyde dehydrogenase (NAD+): PSAKL28_23970, PSAKL28_30820.
8-Amino-7-(carboxyamino)nonanoate => Dethiobiotin. 8-Amino-7-(carboxyamino)nonanoate + ATP <=> Dethiobiotin + ADP + Orthophosphate (R12934, EC 6.3.3.3). Catalysed by dethiobiotin synthetase: PSAKL28_04010.
Chorismate => 4-Amino-4-deoxychorismate. Chorismate + L-Glutamine <=> 4-Amino-4-deoxychorismate + L-Glutamate (R01716, EC 2.6.1.85). Catalysed by para-aminobenzoate synthetase component I: PSAKL28_17780.
4-Amino-4-deoxychorismate => 4-Aminobenzoate. 4-Amino-4-deoxychorismate <=> 4-Aminobenzoate + Pyruvate (R05553, EC 4.1.3.38). Catalysed by 4-amino-4-deoxychorismate lyase: PSAKL28_14950.
Phylloquinone => Phylloquinol. Phylloquinone + NADH + H+ <=> Phylloquinol + NAD+ (R03816, EC 1.6.5.2). Catalysed by NAD(P)H dehydrogenase (quinone): PSAKL28_24040, PSAKL28_45470; NAD(P)H dehydrogenase (quinone): PSAKL28_12630, PSAKL28_31660.
Heme => Heme O. Heme + H2O + trans,trans-Farnesyl diphosphate <=> Heme O + Diphosphate (R07411, EC 2.5.1.141). Catalysed by heme o synthase: PSAKL28_00940, PSAKL28_44120.
Heme O => Heme A. Heme O + H2O + 2 Acceptor <=> Heme A + 2 Reduced acceptor (R07412, EC 1.17.99.9). Catalysed by heme a synthase: PSAKL28_00930.
GTP => 7,8-Dihydroneopterin 3'-triphosphate. GTP + H2O <=> 7,8-Dihydroneopterin 3'-triphosphate + Formate (R00424, EC 3.5.4.16). Catalysed by GTP cyclohydrolase IA: PSAKL28_14130; GTP cyclohydrolase IB: PSAKL28_52300.
7,8-Dihydroneopterin 3'-triphosphate => 6-Pyruvoyltetrahydropterin. 7,8-Dihydroneopterin 3'-triphosphate <=> 6-Pyruvoyltetrahydropterin + Triphosphate (R04286, EC 4.2.3.12). Catalysed by 6-pyruvoyltetrahydropterin/6-carboxytetrahydropterin synthase: PSAKL28_35160.
4-Methyl-5-(2-phosphooxyethyl)thiazole + 4-Amino-5-hydroxymethyl-2-methylpyrimidine diphosphate => Thiamin monophosphate. 4-Amino-5-hydroxymethyl-2-methylpyrimidine diphosphate + 4-Methyl-5-(2-phosphooxyethyl)thiazole <=> Diphosphate + Thiamin monophosphate (R03223, EC 2.5.1.3). Catalysed by thiamine-phosphate pyrophosphorylase: PSAKL28_06670.
Menaquinone => Menaquinol. Menaquinone + H+ + NADH <=> Menaquinol + NAD+ (R02964, EC 1.6.5.2). Catalysed by NAD(P)H dehydrogenase (quinone): PSAKL28_24040, PSAKL28_45470; NAD(P)H dehydrogenase (quinone): PSAKL28_12630, PSAKL28_31660.
NAD+ => NADP+. ATP + NAD+ <=> ADP + NADP+ (R00104, EC 2.7.1.23). Catalysed by NAD+ kinase: PSAKL28_15420.
Dihydrofolate <=> Folate. Dihydrofolate + NAD+ <=> Folate + NADH + H+ (R02235, EC 1.5.1.3). Catalysed by dihydrofolate reductase: PSAKL28_02330.
Folate => Tetrahydrofolate. Tetrahydrofolate + 2 NAD+ <=> Folate + 2 NADH + 2 H+ (R00937, EC 1.5.1.3). Catalysed by dihydrofolate reductase: PSAKL28_02330.
Tetrahydrofolate <=> THF-L-glutamate. ATP + Tetrahydrofolate + L-Glutamate <=> ADP + Orthophosphate + THF-L-glutamate (R00942, EC 6.3.2.17). Catalysed by dihydrofolate synthase / folylpolyglutamate synthase: PSAKL28_15280.
Folate => Tetrahydrofolate. Tetrahydrofolate + 2 NADP+ <=> Folate + 2 NADPH + 2 H+ (R00940, EC 1.5.1.3). Catalysed by dihydrofolate reductase: PSAKL28_02330.
Dihydrofolate <=> Folate. Dihydrofolate + NADP+ <=> Folate + NADPH + H+ (R02236, EC 1.5.1.3). Catalysed by dihydrofolate reductase: PSAKL28_02330.
Thiamine => 5-(2-Hydroxyethyl)-4-methylthiazole + 4-Amino-5-hydroxymethyl-2-methylpyrimidine. Thiamine + H2O <=> 4-Amino-5-hydroxymethyl-2-methylpyrimidine + 5-(2-Hydroxyethyl)-4-methylthiazole + H+ (R02133, EC 3.5.99.2). Catalysed by thiaminase (transcriptional activator TenA): PSAKL28_27580, PSAKL28_27590.
4-Amino-5-hydroxymethyl-2-methylpyrimidine => 4-Amino-2-methyl-5-(phosphooxymethyl)pyrimidine. ATP + 4-Amino-5-hydroxymethyl-2-methylpyrimidine <=> ADP + 4-Amino-2-methyl-5-(phosphooxymethyl)pyrimidine (R03471, EC 2.7.1.49). Catalysed by hydroxymethylpyrimidine/phosphomethylpyrimidine kinase: PSAKL28_06680.
Enzyme N6-(dihydrolipoyl)lysine <=> Enzyme N6-(lipoyl)lysine. Enzyme N6-(dihydrolipoyl)lysine + NAD+ <=> Enzyme N6-(lipoyl)lysine + NADH + H+ (R07618, EC 1.8.1.4). Catalysed by dihydrolipoyl dehydrogenase: PSAKL28_36080, PSAKL28_37990, PSAKL28_52340.
Pyridoxal <=> Pyridoxal phosphate. ATP + Pyridoxal <=> ADP + Pyridoxal phosphate (R00174, EC 2.7.1.35). Catalysed by pyridoxine kinase: PSAKL28_52250.
L-Methionine => S-Adenosyl-L-methionine. Orthophosphate + Diphosphate + S-Adenosyl-L-methionine <=> ATP + L-Methionine + H2O (R00177, EC 2.5.1.6). Catalysed by S-adenosylmethionine synthetase: PSAKL28_48600.
Nicotinamide => Nicotinate. Nicotinamide + H2O <=> Nicotinate + Ammonia (R01268, EC 3.5.1.19). Catalysed by nicotinamidase/pyrazinamidase: PSAKL28_32360.
Nicotinate => Nicotinate D-ribonucleotide. Nicotinate D-ribonucleotide + Diphosphate + ADP + Orthophosphate <=> Nicotinate + 5-Phospho-alpha-D-ribose 1-diphosphate + ATP + H2O + H+ (R01724, EC 6.3.4.21). Catalysed by nicotinate phosphoribosyltransferase: PSAKL28_32370, PSAKL28_47720.
Cob(I)alamin => Cobamide coenzyme. ATP + Cob(I)alamin <=> Triphosphate + Cobamide coenzyme (R01492, EC 2.5.1.17). Catalysed by cob(I)alamin adenosyltransferase: PSAKL28_09380; cob(I)alamin adenosyltransferase: PSAKL28_12880.
Pyridoxine <=> Pyridoxine phosphate. ATP + Pyridoxine <=> ADP + Pyridoxine phosphate (R01909, EC 2.7.1.35). Catalysed by pyridoxine kinase: PSAKL28_52250.
3-(4-Hydroxyphenyl)pyruvate => Homogentisate. 3-(4-Hydroxyphenyl)pyruvate + Oxygen <=> Homogentisate + CO2 (R02521, EC 1.13.11.27). Catalysed by 4-hydroxyphenylpyruvate dioxygenase: PSAKL28_21850.
L-Cysteine => [Enzyme]-S-sulfanylcysteine. [Enzyme]-cysteine + L-Cysteine <=> [Enzyme]-S-sulfanylcysteine + L-Alanine (R07460, EC 2.8.1.7). Catalysed by cysteine desulfurase: PSAKL28_35200, PSAKL28_43650.
Reduced FMN => Dimethylbenzimidazole. Reduced FMN + Oxygen <=> Dimethylbenzimidazole + D-Erythrose 4-phosphate + H2O (R09083, EC 1.13.11.79). Catalysed by 5,6-dimethylbenzimidazole synthase: PSAKL28_12900.
Octanoic acid => [Lipoyl-carrier protein E2]-N6-octanoyl-L-lysine. ATP + Octanoic acid + Lipoyl-carrier protein E2 <=> [Lipoyl-carrier protein E2]-N6-octanoyl-L-lysine + AMP + Diphosphate (R12429, EC 6.3.1.20). Catalysed by lipoate---protein ligase: PSAKL28_25650.
7,8-Dihydrobiopterin => Tetrahydrobiopterin. Tetrahydrobiopterin + NADP+ <=> 7,8-Dihydrobiopterin + NADPH + H+ (R11765, EC 1.5.1.3). Catalysed by dihydrofolate reductase: PSAKL28_02330.
THF-polyglutamate <=> THF-polyglutamate. ATP + THF-polyglutamate(n) + L-Glutamate <=> ADP + Orthophosphate + THF-polyglutamate(n+1) (R04241, EC 6.3.2.17). Catalysed by dihydrofolate synthase / folylpolyglutamate synthase: PSAKL28_15280.

Other genes on the map:
PSAKL28_21340: lipid carrier protein [K24843]

Modules complete in this genome:
Riboflavin biosynthesis, plants and bacteria, GTP => riboflavin/FMN/FAD (M00125)
Adenine ribonucleotide biosynthesis, IMP => ADP,ATP (M00049)
Pyrimidine ribonucleotide biosynthesis, UMP => UDP/UTP,CDP/CTP (M00052)
NAD biosynthesis, aspartate => quinolinate => NAD (M00115)
Ubiquinone biosynthesis, prokaryotes, chorismate (+ polyprenyl-PP) => ubiquinol (M00117)
Glutathione biosynthesis, glutamate => glutathione (M00118)
Coenzyme A biosynthesis, pantothenate => CoA (M00120)
Heme biosynthesis, plants and bacteria, glutamate => heme (M00121)
Cobalamin biosynthesis, cobyrinate a,c-diamide => cobalamin (M00122)
Biotin biosynthesis, pimeloyl-ACP/CoA => biotin (M00123)
Pyridoxal phosphate biosynthesis, erythrose-4P => pyridoxal-P (M00124)
Siroheme biosynthesis, glutamyl-tRNA => siroheme (M00846)
Lipoic acid biosynthesis, plants and bacteria, octanoyl-ACP => dihydrolipoyl-E2/H (M00881)
Molybdenum cofactor biosynthesis, GTP => molybdenum cofactor (M00880)
Ubiquinone biosynthesis, O2-independent, prokaryotes, chorismate (+ polyprenyl-PP) => ubiquinol (M00989)
